One subsystem of Path2Models BMID000000140879, a genome-scale metabolic model of Wigglesworthia glossinidia brevipalpis: 3 reactions and 3 genes.
The model assigns no subsystems; reactions are grouped by the KEGG pathway of their KEGG reaction, so a group may be only a fragment of its pathway. Arrows are two-way because the pipeline did not curate directions.

1. acetyl-CoA:phosphate acetyltransferase, EC 2.3.1.8
   CoA + acetyl phosphate(2-) <-> acetyl-CoA(4-) + phosphate  (intracellular)
   Genes: WGLp180

2. ATP:acetate phosphotransferase, EC 2.7.2.1, 2.7.2.15
   acetyl phosphate(2-) + ADP <-> acetate + ATP  (intracellular)
   Genes: WGLp181

3. L-glutamate:NAD+ oxidoreductase (deaminating), EC 1.4.1.2, 1.4.1.3, 1.4.1.4
   H2O + NAD(+) + L-glutamate <-> H(+) + NADH(2-) + NH4(+) + 2-oxoglutarate  (intracellular)
   Genes: WGLp124

Subsystem: Taurine and hypotaurine metabolism